Benzoate degradation in Schlesneria paludicola DSM 18645
Subsystem of AGORA 1.03 Schlesneria paludicola DSM 18645, a genome-scale metabolic model of Schlesneria paludicola DSM 18645. It holds 3 reactions and 4 genes.

- 2-Hydroxymuconate <=> 4-Oxalocrotonate in the cytosol. 4-oxalocrotonate tautomerase, encoded by g.24393.CDS.7392.
- Protocatechuate + O2 <=> 3-Carboxy-cis,cis-muconate + 2 H+ in the cytosol. protocatechuate 3,4-dioxygenase, encoded by g.24393.CDS.5946.
- cis,cis-Muconate + H+ <=> mucolactone in the cytosol. muconate cycloisomerase (EC 5.5.1.1), encoded by g.24393.CDS.8432 or g.24393.CDS.2134.

Genes: g.24393.CDS.7392, g.24393.CDS.5946, g.24393.CDS.8432, g.24393.CDS.2134